Pathway: Tuberculosis - Mycobacterium avium subsp. paratuberculosis K-10
KEGG pathway mpa05152
Organism: Mycobacterium avium subsp. paratuberculosis K-10 (Prokaryotes > Bacteria > Actinomycetota > Mycobacterium)
Projected from a reference pathway through KEGG orthologs, so not all of it need apply to this organism.
Class: Human Diseases > Infectious disease: bacterial

Tuberculosis, or TB, is an infectious disease caused by Mycobacterium tuberculosis. One third of the world's population is thought to be infected with TB. About 90% of those infected result in latent infections, and about 10% of latent infections develop active diseases when their immune system is impaired due to the age, other diseases such as AIDS or exposure to immunosuppressive drugs. TB is transmitted through the air and primarily attacks the lungs, then it can spread by the circulatory system to other parts of body. Once TB bacilli have entered the host by the respiratory route and infected macrophages in the lungs, they interfere with phagosomal maturation, antigen presentation, apoptosis and host immune system to establish persistent or latent infection.

[Interactions and regulation (reference wiring, genes placed by orthology)]
- MAP_3432 [sapM] inhibits 1-Phosphatidyl-1D-myo-inositol 3-phosphate by dephosphorylation.

[Genes]
- phoS2 (MAP_0651): phosphate transport system substrate-binding protein [K02040]
- phoS2 (MAP_0872): phosphate transport system substrate-binding protein [K02040]
- pstS (MAP_3388c): phosphate transport system substrate-binding protein [K02040]
- phoS2 (MAP_4172c): phosphate transport system substrate-binding protein [K02040]
- MAP_3119: hypothetical protein [K04043]
- dnaK (MAP_3840): DnaK [K04043]
- groEL2 (MAP_3936): GroEL2 [K04077; EC 5.6.1.7]
- groEL1 (MAP_4265): GroEL1 [K04077; EC 5.6.1.7]
- pknG (MAP_3893c): PknG [K14949; EC 2.7.11.1]
- MAP_0204c: UDP-MurNAc hydroxylase [K14952]
- MAP_0261c: hypothetical protein [K14953]
- lprG (MAP_1138c): lipoprotein LprG [K14954]
- MAP_3432: hypothetical protein [K21302; EC 3.1.3.64]
